aromatic biogenic amine degradation (bacteria) in an organism or community that the file does not name
Subsystem of MGYG000314960.gff (ParkinsonLab/ChickenGIT_modeling), a genome-scale metabolic model of an organism or community that the file does not name. It holds 24 reactions and 1 gene.

- H2O + NADP + 2,5-Dioxopentanoate <=> 2 H+ + NADPH + 2-Oxoglutarate in the cytosol. 2,5-dioxopentanoate:NADP+ 5-oxidoreductase (EC 1.2.1.26), encoded by MGYG000314960_4_14724_16154.
- H2O + NAD + Acetaldehyde => 2 H+ + NADH + Acetate in the cytosol. Acetaldehyde:NAD+ oxidoreductase (EC 1.2.1.3, 1.1.1.70), encoded by MGYG000314960_4_14724_16154.
- 2 H+ + NADH + beta-Alanine <=> H2O + NAD + 3-Aminopropanal in the cytosol. 3-aminopropanal:NAD+ oxidoreductase (EC 1.2.1.3, 1.1.1.70), encoded by MGYG000314960_4_14724_16154.
- H2O + NAD + D-Glyceraldehyde => 2 H+ + NADH + Glycerate in the cytosol. D-Glyceraldehyde:NAD+ oxidoreductase (EC 1.2.1.3, 1.1.1.70), encoded by MGYG000314960_4_14724_16154.
- H2O + NADP + 4-Aminobutanal => 2 H+ + NADPH + GABA in the cytosol. 4-Aminobutyraldehyde:NAD+ oxidoreductase (EC 1.2.1.3, 1.1.1.70), encoded by MGYG000314960_4_14724_16154.
- H2O + NAD + 4-Aminobutanal => 2 H+ + NADH + GABA in the cytosol. 4-aminobutanal:NAD+ 1-oxidoreductase (EC 1.2.1.3, 1.1.1.70), encoded by MGYG000314960_4_14724_16154.
- H2O + NAD + Indoleacetaldehyde <=> 2 H+ + NADH + Indoleacetate in the cytosol. Indole-3-acetaldehyde:NAD+ oxidoreductase (EC 1.2.1.3, 1.1.1.70), encoded by MGYG000314960_4_14724_16154.
- H2O + NAD + 4-Hydroxyphenylacetaldehyde <=> 2 H+ + NADH + 4-Hydroxyphenylacetate in the cytosol. 4-Hydroxyphenylacetaldehyde:NAD+ oxidoreductase (EC 1.2.1.29), encoded by MGYG000314960_4_14724_16154.
- H2O + NAD + 2-Propyn-1-al <=> 2 H+ + NADH + Propynoate in the cytosol. 2-Propyn-1-al:NAD+ oxidoreductase (EC 1.2.1.3, 1.1.1.70), encoded by MGYG000314960_4_14724_16154.
- 2 H2O + NAD + Glucurone => 3 H+ + NADH + D-Glucarate in the cytosol. D-Glucuronolactone:NAD+ oxidoreductase (EC 1.2.1.3, 1.1.1.70), encoded by MGYG000314960_4_14724_16154.
- H2O + NAD + 4-Trimethylammoniobutanal <=> 2 H+ + NADH + gamma-butyrobetaine in the cytosol. 4-Trimethylammoniobutanal:NAD+ 1-oxidoreductase (EC 1.2.1.3, 1.1.1.70), encoded by MGYG000314960_4_14724_16154.
- H2O + NAD + Protocatechuatealdehyde <=> 2 H+ + NADH + Homoprotocatechuate in the cytosol. 3,4-Dihydroxyphenylacetaldehyde:NAD+ oxidoreductase (EC 1.2.1.3, 1.1.1.70), encoded by MGYG000314960_4_14724_16154.
- H2O + NAD + 3-Oxo-2-methylpropanoate <=> 2 H+ + NADH + Methylmalonate in the cytosol. (S)-Methylmalonate semialdehyde:NAD+ oxidoreductase (EC 1.2.1.3, 1.1.1.70), encoded by MGYG000314960_4_14724_16154.
- H2O + NAD + Imidazole acetaldehyde <=> 2 H+ + NADH + 4-Imidazoleacetate in the cytosol. Imidazole acetaldehyde:NAD+ oxidoreductase (EC 1.2.1.3, 1.1.1.70), encoded by MGYG000314960_4_14724_16154.
- H2O + NAD + 3alpha,7alpha-Dihydroxy-5beta-cholestan-26-al <=> 2 H+ + NADH + 3alpha,7alpha-Dihydroxy-5beta-cholestanate in the cytosol. 3alpha,7alpha-Dihydroxy-5beta-cholestan-26-al:NAD+ oxidoreductase (EC 1.2.1.3, 1.1.1.70), encoded by MGYG000314960_4_14724_16154.
- H2O + NAD + 3,4-Dihydroxymandelaldehyde <=> 2 H+ + NADH + Dihydroxymandelic acid in the cytosol. 3,4-Dihydroxymandelaldehyde:NAD+ oxidoreductase (EC 1.2.1.3, 1.1.1.70), encoded by MGYG000314960_4_14724_16154.
- H2O + NAD + 3-Methoxy-4-hydroxyphenylglycolaldehyde <=> 2 H+ + NADH + Vanillylmandelic acid in the cytosol. 3-Methoxy-4-hydroxyphenylglycolaldehyde:NAD+ oxidoreductase (EC 1.2.1.3, 1.1.1.70), encoded by MGYG000314960_4_14724_16154.
- H2O + NAD + 5-Hydroxyindoleacetaldehyde <=> 2 H+ + NADH + 5-Hydroxyindoleacetate in the cytosol. 5-Hydroxyindoleacetaldehyde:NAD+ oxidoreductase (EC 1.2.1.3, 1.1.1.70), encoded by MGYG000314960_4_14724_16154.
- H2O + NAD + N4-Acetylaminobutanal <=> 2 H+ + NADH + 4-Acetamidobutanoate in the cytosol. N4-Acetylaminobutanal:NAD+ oxidoreductase (EC 1.2.1.3, 1.1.1.70), encoded by MGYG000314960_4_14724_16154.
- H2O + NAD + 2-Chloroethanal <=> 2 H+ + NADH + Chloroacetic acid in the cytosol. Chloroacetaldehyde:NAD+ oxidoreductase (EC 1.2.1.3, 1.1.1.70), encoded by MGYG000314960_4_14724_16154.
- H2O + NAD + Perillaldehyde <=> 2 H+ + NADH + Perillic acid in the cytosol. Aldehyde:NAD+ oxidoreductase (EC 1.2.1.3, 1.1.1.70), encoded by MGYG000314960_4_14724_16154.
- H2O + NAD + octanal <=> 2 H+ + NADH + octanoate in the cytosol. 1-octanal dehydrogenase (NAD+) (EC 1.2.1.3, 1.1.1.70), encoded by MGYG000314960_4_14724_16154.
- H2O + NAD + 1-Octanal <=> 2 H+ + NADH + octanoate in the cytosol. fatty aldehyde dehydrogenase (EC 1.2.1.3, 1.1.1.70), encoded by MGYG000314960_4_14724_16154.
- H2O + NAD + 3-Butyn-1-al <=> 2 H+ + NADH + 3-Butynoate in the cytosol. 3-Butyn-1-al:NAD+ oxidoreductase (EC 1.2.1.3, 1.1.1.70), encoded by MGYG000314960_4_14724_16154.